Lysine metabolism in Escherichia coli KO11
Subsystem of AGORA2 Escherichia coli KO11, a genome-scale metabolic model of Escherichia coli KO11, version 2.01. It holds 15 reactions and 12 genes.

- L-Aspartate 4-semialdehyde + Pyruvate <-> 4-hydroxy-tetrahydrodipicolinate + Water + proton in the cytosol. 4-hydroxy-tetrahydrodipicolinate synthase, encoded by 595495.5.1289.peg.
- 4-hydroxy-tetrahydrodipicolinate + proton + Nicotinamide adenine dinucleotide - reduced <-> Water + Nicotinamide adenine dinucleotide + 2,3,4,5-Tetrahydrodipicolinate in the cytosol. 4-hydroxy-tetrahydrodipicolinate reductase, encoded by 595495.5.3940.peg.
- Water + Succinyl-CoA + 2,3,4,5-Tetrahydrodipicolinate -> Coenzyme A + N-Succinyl-2-L-amino-6-oxoheptanedioate in the cytosol. tetrahydrodipicolinate succinylase (EC 2.3.1.117), encoded by 595495.5.3804.peg.
- 2-Oxoglutarate + N-Succinyl-LL-2,6-diaminoheptanedioate <-> L-glutamate + N-Succinyl-2-L-amino-6-oxoheptanedioate in the cytosol. succinyldiaminopimelate transaminase (EC 2.6.1.17), encoded by 595495.5.390_8.peg.
- 5-Aminopentanoate + 2-Oxoglutarate <-> L-glutamate + 5-Oxopentanoate in the cytosol. 5-aminopentanoate:2-oxoglutarate aminotransferase (EC 2.6.1.48), no gene assigned.
- Water + Nicotinamide adenine dinucleotide + 5-Oxopentanoate <-> Glutarate + 2 proton + Nicotinamide adenine dinucleotide - reduced in the cytosol. glutarate-semialdehyde:NAD+ oxidoreductase (EC 1.2.1.20), no gene assigned.
- ATP + Coenzyme A + Glutarate -> ADP + glutaryl-CoA(5-) + hydrogenphosphate in the cytosol. glutaryl-CoA synthetase (EC 6.2.1.6), no gene assigned.
- Water + N6-Acetyl-LL-2,6-diaminoheptanedioate <-> LL-2,6-Diaminoheptanedioate + Acetate in the cytosol. N-acetyl-L,L-diaminopimelate deacetylase (EC 3.5.1.47), encoded by 595495.5.4631_17.peg.
- LL-2,6-Diaminoheptanedioate <-> meso-2,6-Diaminoheptanedioate in the cytosol. diaminopimelate epimerase (EC 5.1.1.7), encoded by KO11_RS04265.
- meso-2,6-Diaminoheptanedioate + proton -> Carbon dioxide + L-lysine in the cytosol. diaminopimelate decarboxylase (EC 4.1.1.20), encoded by 595495.5.1630_21.peg or 595495.5.4615_22.peg.
- L-lysine <-> (3S)-3,6-Diaminohexanoate in the cytosol. Lysine 2,3-aminomutase (EC 5.4.3.2), encoded by KO11_RS01675.
- proton + L-lysine -> 1,5-Diaminopentane + Carbon dioxide in the cytosol. lysine decarboxylase (EC 4.1.1.18), encoded by KO11_RS01750 or KO11_RS00935.
- 1,5-Diaminopentane + 2-Oxoglutarate -> L-glutamate + Water + proton + Piperideine in the cytosol. Cadaverine aminotranferase, no gene assigned.
- 2 Water + Nicotinamide adenine dinucleotide + Piperideine -> 5-Aminopentanoate + proton + Nicotinamide adenine dinucleotide - reduced in the cytosol. Piperideine dehydrogenase (EC 1.5.1), no gene assigned.
- Water + N-Succinyl-LL-2,6-diaminoheptanedioate -> LL-2,6-Diaminoheptanedioate + Succinate in the cytosol. succinyl-diaminopimelate desuccinylase (EC 3.5.1.18), encoded by 595495.5.1297.peg.

Genes: 595495.5.3940.peg, 595495.5.1289.peg, 595495.5.4631_17.peg, 595495.5.1630_21.peg, 595495.5.4615_22.peg, KO11_RS04265, KO11_RS01675, KO11_RS01750, KO11_RS00935, 595495.5.1297.peg, 595495.5.390_8.peg, 595495.5.3804.peg